# Cardiolipin Biosynthesis CL(22:6(4Z,7Z,10Z,13Z,16Z,19Z)/18:1(9Z)/18:4(6Z,9Z,12Z,15Z)/20:3(11Z,14Z,17Z)) (SMP0323209)

Organism: Mus musculus
Category: Metabolite Pathway / Metabolic

## Description
Cardiolipin (CL) is an important component of the inner mitochondrial membrane where it constitutes about 20% of the total lipid composition. It is essential for the optimal function of numerous enzymes that are involved in mitochondrial energy metabolism (Wikipedia). Cardiolipin biosynthesis occurs mainly in the mitochondria, but there also exists an alternative synthesis route for CDP-diacylglycerol that takes place in the endoplasmic reticulum. This second route may supplement this pathway. All membrane-localized enzymes are coloured dark green in the image. First, dihydroxyacetone phosphate (or glycerone phosphate) from glycolysis is used by the cytosolic enzyme glycerol-3-phosphate dehydrogenase [NAD(+)] to synthesize sn-glycerol 3-phosphate. Second, the mitochondrial outer membrane enzyme glycerol-3-phosphate acyltransferase esterifies an acyl-group to the sn-1 position of sn-glycerol 3-phosphate to form 1-acyl-sn-glycerol 3-phosphate (lysophosphatidic acid or LPA). Third, the enzyme 1-acyl-sn-glycerol-3-phosphate acyltransferase converts LPA into phosphatidic acid (PA or 1,2-diacyl-sn-glycerol 3-phosphate) by esterifying an acyl-group to the sn-2 position of the glycerol backbone. PA is then transferred to the inner mitochondrial membrane to continue cardiolipin synthesis. Fourth, magnesium-dependent phosphatidate cytidylyltransferase catalyzes the conversion of PA into CDP-diacylglycerol. Fifth, CDP-diacylglycerol--glycerol-3-phosphate 3-phosphatidyltransferase synthesizes phosphatidylglycerophosphate (PGP). Sixth, phosphatidylglycerophosphatase and protein-tyrosine phosphatase dephosphorylates PGP to form phosphatidylglycerol (PG). Last, cardiolipin synthase catalyzes the synthesis of cardiolipin by transferring a phosphatidyl group from a second CDP-diacylglycerol to PG. It requires a divalent metal cation cofactor.

## Reactions among these elements
1. Dihydroxyacetone phosphate + NADH => Glycerol 3-phosphate + NAD; catalysed by Glycerol-3-phosphate dehydrogenase [NAD(+)], cytoplasmic (Gpd1)
2. Docosahexaenoyl-CoA + Glycerol 3-phosphate => Coenzyme A + LysoPA(22:6(4Z,7Z,10Z,13Z,16Z,19Z)/0:0); catalysed by Glycerol-3-phosphate acyltransferase (Gpam)
3. LysoPA(22:6(4Z,7Z,10Z,13Z,16Z,19Z)/0:0) + Oleoyl-CoA => PA(22:6(4Z,7Z,10Z,13Z,16Z,19Z)/18:1(9Z)) + Coenzyme A; catalysed by 1-Acyl-sn-glycerol-3-phosphate acyltransferase epsilon (Agpat5)
4. Cytidine triphosphate + PA(22:6(4Z,7Z,10Z,13Z,16Z,19Z)/18:1(9Z)) => Pyrophosphate + CDP-DG(22:6(4Z,7Z,10Z,13Z,16Z,19Z)/18:1(9Z)); catalysed by Phosphatidate cytidylyltransferase 2 (Cds2)
5. CDP-DG(22:6(4Z,7Z,10Z,13Z,16Z,19Z)/18:1(9Z)) + Glycerol 3-phosphate => PGP(22:6(4Z,7Z,10Z,13Z,16Z,19Z)/18:1(9Z)) + Cytidine monophosphate; catalysed by CDP-diacylglycerol--glycerol-3-phosphate 3-phosphatidyltransferase, mitochondrial (Pgs1)

## Proteins
Glycerol-3-phosphate dehydrogenase [NAD(+)], cytoplasmic (Gpd1, P13707); Glycerol-3-phosphate dehydrogenase [NAD(+)], cytoplasmic (Gpd1, Q5DTS5); 1-Acyl-sn-glycerol-3-phosphate acyltransferase epsilon (Agpat5, Q9D1E8); 1-acyl-sn-glycerol-3-phosphate acyltransferase epsilon (Agpat5, Q8CGN6); Phosphatidate cytidylyltransferase 2 (Cds2, Q99L43); Phosphatidate cytidylyltransferase 2 (Cds2, Q6NSU1); CDP-diacylglycerol--glycerol-3-phosphate 3-phosphatidyltransferase, mitochondrial (Pgs1, Q8BHF7); CDP-diacylglycerol--glycerol-3-phosphate 3-phosphatidyltransferase, mitochondrial (Pgs1, Q8R4R7); Phosphatidylglycerophosphatase and protein-tyrosine phosphatase 1 (Ptpmt1, Q66GT5); Phosphatidylglycerophosphatase and protein-tyrosine phosphatase 1 (Ptpmt1, Q9D622); Glycerol-3-phosphate acyltransferase; Cardiolipin synthase

## Genes in the diagram
Gpam, Crls1

## Metabolites
CDP-DG(22:6(4Z,7Z,10Z,13Z,16Z,19Z)/18:1(9Z)); Coenzyme A; Cytidine monophosphate; Cytidine triphosphate; Dihydroxyacetone phosphate; Docosahexaenoyl-CoA; Glycerol 3-phosphate; Hydrogen Ion; LysoPA(22:6(4Z,7Z,10Z,13Z,16Z,19Z)/0:0); NAD; NADH; Oleoyl-CoA; PA(22:6(4Z,7Z,10Z,13Z,16Z,19Z)/18:1(9Z)); PG(16:0/16:0); PGP(22:6(4Z,7Z,10Z,13Z,16Z,19Z)/18:1(9Z)); Phosphate; Pyrophosphate; Water

## References
PMID 3027100, PMID 3755721, PMID 3015943, PMID 1721057, PMID 16682971, PMID 16141072